One subsystem of AGORA 1.03 Mesorhizobium loti MAFF303099, a genome-scale metabolic model of Mesorhizobium loti MAFF303099: 13 reactions and 19 genes.

1. Adenosine Deaminase, EC 3.5.4.4
   Adenosine + Water + proton → Inosine + Ammonium  (cytosol)
   Genes: g.571.peg.1907

2. Purine-Nucleoside Phosphorylase (Inosine), EC 2.4.2.1, 2.4.2.15
   Inosine + hydrogenphosphate ⇌ Hypoxanthine + alpha-D-Ribose 1-phosphate  (cytosol)
   Genes: g.571.peg.1230 or g.571.peg.7361 or g.571.peg.5092

3. Purine-Nucleoside Phosphorylase (Deoxyinosine), EC 2.4.2.1, 2.4.2.4
   Deoxyinosine + hydrogenphosphate ⇌ 2-Deoxy-D-ribose 1-phosphate + Hypoxanthine  (cytosol)
   Genes: g.571.peg.5092 or g.571.peg.7361 or g.571.peg.1230

4. Purine-Nucleoside Phosphorylase (Deoxyadenosine), EC 2.4.2.1
   2-deoxyadenosine + hydrogenphosphate ⇌ 2-Deoxy-D-ribose 1-phosphate + Adenine  (cytosol)
   Genes: g.571.peg.1230 or g.571.peg.7361 or g.571.peg.5092

5. Purine-Nucleoside Phosphorylase (Deoxyguanosine), EC 2.4.2.1, 2.4.2.4
   Deoxyguanosine + hydrogenphosphate ⇌ 2-Deoxy-D-ribose 1-phosphate + Guanine  (cytosol)
   Genes: g.571.peg.1230 or g.571.peg.5092 or g.571.peg.7361

6. Guanine Deaminase, EC 3.5.4.3
   Guanine + Water + proton → Ammonium + Xanthine  (cytosol)
   Genes: g.571.peg.2994 or g.571.peg.1907

7. Xanthine phosphoribosyltransferase, reversible
   Diphosphate + Xanthosine 5-phosphate ⇌ 5-Phospho-alpha-D-ribose 1-diphosphate + Xanthine  (cytosol)
   Genes: g.571.peg.1464 or g.571.peg.238

8. Xanthine:NAD+ Oxidoreductase
   Water + Nicotinamide adenine dinucleotide + Xanthine → proton + Nicotinamide adenine dinucleotide - reduced + Urate  (cytosol)
   Genes: g.571.peg.804 or ((g.571.peg.786 or g.571.peg.3742) and (g.571.peg.629 or g.571.peg.3873) and (g.571.peg.3766 or g.571.peg.3742 or g.571.peg.14))

9. Purine-Nucleoside Phosphorylase (Guanosine), EC 2.4.2.1, 2.4.2.15
   Guanosine + hydrogenphosphate ⇌ Guanine + alpha-D-Ribose 1-phosphate  (cytosol)
   Genes: g.571.peg.1230 or g.571.peg.5092 or g.571.peg.7361

10. adenosine hydrolase, EC 3.2.2.1, 3.2.2.7, 3.2.2.8
   Adenosine + Water → Adenine + D-ribose  (cytosol)
   Genes: (g.571.peg.1114 or g.571.peg.5746) or g.571.peg.3853

11. allantoate amidinohydrolase decarboxylating
   allantoate + Water + 2 proton → carbon dioxide + Ammonium + Ureidoglycine  (cytosol)
   Genes: g.571.peg.7099

12. Ureidoglycine aminohydrolase
   Water + Ureidoglycine ⇌ Ammonium + (-)-Ureidoglycolate  (cytosol)
   Genes: g.571.peg.7099

13. 5-Nucleotidase (IMP), EC 3.1.3.5, 3.1.3.99
   Water + IMP → Inosine + hydrogenphosphate  (cytosol)
   Genes: g.571.peg.1155

Subsystem: Purine catabolism